MAG1 (Sahak212/metabolic_models): fatty acid biosynthesis initiation I
Organism: an organism or community that the file does not name
12 reactions and 2 genes.

reaction | equation | compartment | EC | gene rule | PMID
Acetyl-CoA carbon-dioxide ligase | Acetyl-CoA + carboxybiotin -> Malonyl-CoA + BIOT | cytosol | 2.1.3.15 | gnl_Prokka_MAG1_2_508560_507109 | -
Malonyl-CoA:[acyl-carrier-protein] S-malonyltransferase | Malonyl-CoA + ACP -> CoA + Malonyl-acyl-carrierprotein- | cytosol | 2.3.1.39 | - | -
Octanoyl-[acyl-carrier protein]:malonyl-[acyl-carrier-protein] C-acyltransferase (decarboxylating) | H+ + Octanoyl-ACP + Malonyl-acyl-carrierprotein- -> CO2 + 3-oxodecanoyl-acp + ACP | cytosol | 2.3.1.180 | gnl_Prokka_MAG1_2_892733_891693 | -
acetyl-CoA:[acyl-carrier-protein] S-acetyltransferase | Acetyl-CoA + ACP <-> CoA + Acetyl-ACP | cytosol | 2.3.1.180 | gnl_Prokka_MAG1_2_892733_891693 | -
Acyl-[acyl-carrier-protein]:malonyl-[acyl-carrier-protein] C-acyltransferase (decarboxylating) | H+ + Malonyl-acyl-carrierprotein- + Acetyl-ACP -> CO2 + Acetoacetyl-ACP + ACP | cytosol | 2.3.1.180 | gnl_Prokka_MAG1_2_892733_891693 | -
Tetradecanoyl-[acyl-carrier protein]:malonyl-[acyl-carrier-protein] C-acyltransferase (decarboxylating) | H+ + Malonyl-acyl-carrierprotein- + Myristoyl-ACP -> CO2 + 3-oxohexadecanoyl-acp + ACP | cytosol | 2.3.1.180 | gnl_Prokka_MAG1_2_892733_891693 | -
dodecanoyl-[acyl-carrier-protein]:malonyl-[acyl-carrier-protein] C-acyltransferase (decarboxylating) | H+ + Malonyl-acyl-carrierprotein- + Dodecanoyl-ACP -> CO2 + 3-oxotetradecanoyl-acp + ACP | cytosol | 2.3.1.180 | gnl_Prokka_MAG1_2_892733_891693 | -
butyryl-[acyl-carrier protein]:malonyl-[acyl-carrier-protein] C-acyltransferase (decarboxylating) | H+ + Malonyl-acyl-carrierprotein- + Butyryl-ACP -> CO2 + 3-Oxohexanoyl-[acp] + ACP | cytosol | 2.3.1.180 | gnl_Prokka_MAG1_2_892733_891693 | -
Decanoyl-[acyl-carrier protein]:malonyl-[acyl-carrier-protein] C-acyltransferase (decarboxylating) | H+ + Malonyl-acyl-carrierprotein- + Decanoyl-ACP -> CO2 + 3-oxododecanoyl-acp + ACP | cytosol | 2.3.1.180 | gnl_Prokka_MAG1_2_892733_891693 | -
hexanoyl-[acyl-carrier protein]:malonyl-[acyl-carrier-protein] C-acyltransferase (decarboxylating) | H+ + Malonyl-acyl-carrierprotein- + Hexanoyl-ACP -> CO2 + 3-oxooctanoyl-acp + ACP | cytosol | 2.3.1.180 | gnl_Prokka_MAG1_2_892733_891693 | -
beta-ketoacyl-ACP synthase (2) | H+ + Acetyl-CoA + Malonyl-acyl-carrierprotein- -> CO2 + CoA + Acetoacetyl-ACP | cytosol | 2.3.1.180 | gnl_Prokka_MAG1_2_892733_891693 | -
Acetyl-CoA:carbon-dioxide ligase (ADP-forming) | Acetyl-CoA + Carboxybiotin-carboxyl-carrier protein -> Malonyl-CoA + Holo-[carboxylase] | cytosol | 2.1.3.15 | gnl_Prokka_MAG1_2_508560_507109 | -